Pathway: Biosynthesis of secondary metabolites - Halorussus gelatinilyticus (part 1 of 2)
KEGG pathway haxz01110
Organism: Halorussus gelatinilyticus (Prokaryotes > Archaea > Methanobacteriota > Halorussus)
Projected from a reference pathway through KEGG orthologs, so not all of it need apply to this organism.
Class: Pathway map

[Valine/isoleucine biosynthesis, pyruvate => valine / 2-oxobutanoate => isoleucine (module M00019, complete in this genome)]
Step 1: Pyruvate <=> (S)-2-Acetolactate. (S)-2-Acetolactate + CO2 <=> 2 Pyruvate (R00226, EC 2.2.1.6). Catalysed by acetolactate synthase I/II/III large subunit: ilvB (M0R88_17275); acetolactate synthase I/III small subunit: ilvN (M0R88_17270).
Step 2: (S)-2-Acetolactate <=> 3-Hydroxy-3-methyl-2-oxobutanoic acid (R05071, EC 1.1.1.86). Catalysed by ketol-acid reductoisomerase: ilvC (M0R88_17265).
Step 3: 3-Hydroxy-3-methyl-2-oxobutanoic acid <=> (R)-2,3-Dihydroxy-3-methylbutanoate. (R)-2,3-Dihydroxy-3-methylbutanoate + NADP+ <=> 3-Hydroxy-3-methyl-2-oxobutanoic acid + NADPH + H+ (R04440, EC 1.1.1.86). Catalysed by ketol-acid reductoisomerase: ilvC.
  Alternative to steps 2-3: (S)-2-Acetolactate => (R)-2,3-Dihydroxy-3-methylbutanoate. (R)-2,3-Dihydroxy-3-methylbutanoate + NADP+ <=> (S)-2-Acetolactate + NADPH + H+ (R04439, EC 1.1.1.86). Catalysed by ketol-acid reductoisomerase: ilvC.
Step 4: (R)-2,3-Dihydroxy-3-methylbutanoate <=> 3-Methyl-2-oxobutanoic acid. (R)-2,3-Dihydroxy-3-methylbutanoate <=> 3-Methyl-2-oxobutanoic acid + H2O (R04441, EC 4.2.1.9). Catalysed by dihydroxy-acid dehydratase: ilvD (M0R88_02660).
Step 5: 3-Methyl-2-oxobutanoic acid <=> L-Valine. L-Valine + 2-Oxoglutarate <=> 3-Methyl-2-oxobutanoic acid + L-Glutamate (R01214, EC 2.6.1.42). Catalysed by branched-chain amino acid aminotransferase: M0R88_07215, M0R88_11285.
Step 6: New starting compound: 2-Oxobutanoate <=> (S)-2-Aceto-2-hydroxybutanoate. Pyruvate + 2-Oxobutanoate <=> (S)-2-Aceto-2-hydroxybutanoate + CO2 (R08648, EC 2.2.1.6). Catalysed by acetolactate synthase I/II/III large subunit: ilvB; acetolactate synthase I/III small subunit: ilvN.
Step 7: (S)-2-Aceto-2-hydroxybutanoate <=> (R)-3-Hydroxy-3-methyl-2-oxopentanoate (R05069, EC 1.1.1.86). Catalysed by ketol-acid reductoisomerase: ilvC.
Step 8: (R)-3-Hydroxy-3-methyl-2-oxopentanoate <=> (R)-2,3-Dihydroxy-3-methylpentanoate. (R)-2,3-Dihydroxy-3-methylpentanoate + NADP+ <=> (R)-3-Hydroxy-3-methyl-2-oxopentanoate + NADPH + H+ (R05068, EC 1.1.1.86). Catalysed by ketol-acid reductoisomerase: ilvC.
Step 9: (R)-2,3-Dihydroxy-3-methylpentanoate <=> (S)-3-Methyl-2-oxopentanoic acid. (R)-2,3-Dihydroxy-3-methylpentanoate <=> (S)-3-Methyl-2-oxopentanoic acid + H2O (R05070, EC 4.2.1.9). Catalysed by dihydroxy-acid dehydratase: ilvD.
Step 10: (S)-3-Methyl-2-oxopentanoic acid <=> L-Isoleucine. L-Isoleucine + 2-Oxoglutarate <=> (S)-3-Methyl-2-oxopentanoic acid + L-Glutamate (R02199, EC 2.6.1.42). Catalysed by branched-chain amino acid aminotransferase: M0R88_07215, M0R88_11285.

[Histidine biosynthesis, PRPP => histidine (module M00026, complete in this genome)]
Step 1: 5-Phospho-alpha-D-ribose 1-diphosphate <=> 1-(5-Phospho-D-ribosyl)-ATP. 1-(5-Phospho-D-ribosyl)-ATP + Diphosphate <=> ATP + 5-Phospho-alpha-D-ribose 1-diphosphate (R01071, EC 2.4.2.17). Catalysed by ATP phosphoribosyltransferase: hisG (M0R88_05025).
Step 2: 1-(5-Phospho-D-ribosyl)-ATP <=> Phosphoribosyl-AMP. 1-(5-Phospho-D-ribosyl)-ATP + H2O <=> Phosphoribosyl-AMP + Diphosphate (R04035, EC 3.6.1.31). Catalysed by phosphoribosyl-ATP pyrophosphohydrolase: hisE (M0R88_09885).
Step 3: Phosphoribosyl-AMP <=> 5-(5-Phospho-D-ribosylaminoformimino)-1-(5-phosphoribosyl)-imidazole-4-carboxamide. Phosphoribosyl-AMP + H2O <=> 5-(5-Phospho-D-ribosylaminoformimino)-1-(5-phosphoribosyl)-imidazole-4-carboxamide (R04037, EC 3.5.4.19). Catalysed by phosphoribosyl-AMP cyclohydrolase: hisI (M0R88_07750), hisI (M0R88_15590).
Step 4: 5-(5-Phospho-D-ribosylaminoformimino)-1-(5-phosphoribosyl)-imidazole-4-carboxamide <=> N-(5'-Phospho-D-1'-ribulosylformimino)-5-amino-1-(5''-phospho-D-ribosyl)-4-imidazolecarboxamide (R04640, EC 5.3.1.16). Catalysed by phosphoribosylformimino-5-aminoimidazole carboxamide ribotide isomerase: hisA (M0R88_07795).
Step 5: N-(5'-Phospho-D-1'-ribulosylformimino)-5-amino-1-(5''-phospho-D-ribosyl)-4-imidazolecarboxamide <=> D-erythro-1-(Imidazol-4-yl)glycerol 3-phosphate. N-(5'-Phospho-D-1'-ribulosylformimino)-5-amino-1-(5''-phospho-D-ribosyl)-4-imidazolecarboxamide + L-Glutamine <=> D-erythro-1-(Imidazol-4-yl)glycerol 3-phosphate + 1-(5'-Phosphoribosyl)-5-amino-4-imidazolecarboxamide + L-Glutamate (R04558, EC 4.3.2.10). Catalysed by imidazole glycerol-phosphate synthase subunit HisF: hisF (M0R88_15055); imidazole glycerol-phosphate synthase subunit HisH: hisH (M0R88_00995), hisH (M0R88_05160).
Step 6: D-erythro-1-(Imidazol-4-yl)glycerol 3-phosphate <=> 3-(Imidazol-4-yl)-2-oxopropyl phosphate. D-erythro-1-(Imidazol-4-yl)glycerol 3-phosphate <=> 3-(Imidazol-4-yl)-2-oxopropyl phosphate + H2O (R03457, EC 4.2.1.19). Catalysed by imidazoleglycerol-phosphate dehydratase: hisB (M0R88_07785).
Step 7: 3-(Imidazol-4-yl)-2-oxopropyl phosphate <=> L-Histidinol phosphate. L-Histidinol phosphate + 2-Oxoglutarate <=> 3-(Imidazol-4-yl)-2-oxopropyl phosphate + L-Glutamate (R03243, EC 2.6.1.9). Catalysed by histidinol-phosphate aminotransferase: hisC (M0R88_16290).
Step 8: L-Histidinol phosphate <=> L-Histidinol. L-Histidinol phosphate + H2O <=> L-Histidinol + Orthophosphate (R03013, EC 3.1.3.15). Catalysed by histidinol-phosphatase (PHP family): M0R88_00620.
Step 9: L-Histidinol <=> L-Histidinal. L-Histidinol + NAD+ <=> L-Histidinal + NADH + H+ (R03012, EC 1.1.1.23). Catalysed by histidinol dehydrogenase: hisD (M0R88_17870).
Step 10: L-Histidinal <=> L-Histidine. L-Histidinal + H2O + NAD+ <=> L-Histidine + NADH + H+ (R01163, EC 1.1.1.23). Catalysed by histidinol dehydrogenase: hisD.

[C5 isoprenoid biosynthesis, mevalonate pathway, archaea (module M00849, complete in this genome)]
Step 1: Acetyl-CoA <=> Acetoacetyl-CoA. 2 Acetyl-CoA <=> CoA + Acetoacetyl-CoA (R00238, EC 2.3.1.16, 2.3.1.9). Catalysed by acetyl-CoA C-acetyltransferase: M0R88_14870, M0R88_17175, M0R88_17475; acetyl-CoA acyltransferase: M0R88_04920.
Step 2: Acetoacetyl-CoA + Acetyl-CoA <=> (S)-3-Hydroxy-3-methylglutaryl-CoA. (S)-3-Hydroxy-3-methylglutaryl-CoA + CoA <=> Acetyl-CoA + H2O + Acetoacetyl-CoA (R01978, EC 2.3.3.10). Catalysed by hydroxymethylglutaryl-CoA synthase: hmgB (M0R88_01450), M0R88_17480.
Step 3: (S)-3-Hydroxy-3-methylglutaryl-CoA <=> (R)-Mevalonate. (R)-Mevalonate + CoA + 2 NADP+ <=> (S)-3-Hydroxy-3-methylglutaryl-CoA + 2 NADPH + 2 H+ (R02082, EC 1.1.1.34). Catalysed by hydroxymethylglutaryl-CoA reductase (NADPH): hmgA (M0R88_03910). Alternatively: (R)-Mevalonate + CoA + 2 NAD+ <=> (S)-3-Hydroxy-3-methylglutaryl-CoA + 2 NADH + 2 H+ (R02081, EC 1.1.1.88). Catalysed by hydroxymethylglutaryl-CoA reductase: M0R88_10540.
Step 4: (R)-Mevalonate <=> (R)-5-Phosphomevalonate. ATP + (R)-Mevalonate <=> ADP + (R)-5-Phosphomevalonate (R02245, EC 2.7.1.36). Catalysed by mevalonate kinase: mvk (M0R88_17200).
Step 5: (R)-5-Phosphomevalonate <=> trans-Anhydromevalonate 5-phosphate. Reaction R12894. No gene is listed for this step.
Step 6: trans-Anhydromevalonate 5-phosphate <=> Isopentenyl phosphate. Reaction R12895. No gene is listed for this step.
  Alternative to steps 5-6: (R)-5-Phosphomevalonate <=> Isopentenyl phosphate. (R)-5-Phosphomevalonate + ATP <=> Isopentenyl phosphate + ADP + Orthophosphate + CO2 (R10561, EC 4.1.1.99). Catalysed by phosphomevalonate decarboxylase: mvaD (M0R88_13290).
Step 7: From the product of step 3: (R)-Mevalonate <=> (R)-Mevalonate 3-phosphate. Reaction R10779. No gene is listed for this step.
Step 8: (R)-Mevalonate 3-phosphate <=> (R)-Mevalonate 3,5-bisphosphate. Reaction R10780. No gene is listed for this step.
Step 9: (R)-Mevalonate 3,5-bisphosphate <=> Isopentenyl phosphate. Reaction R10781. No gene is listed for this step.
Step 10: Isopentenyl phosphate <=> Isopentenyl diphosphate. ATP + Isopentenyl phosphate <=> ADP + Isopentenyl diphosphate (R10093, EC 2.7.4.26). Catalysed by isopentenyl phosphate kinase: M0R88_17205.
Step 11: Isopentenyl diphosphate <=> Dimethylallyl diphosphate (R01123, EC 5.3.3.2). Catalysed by isopentenyl-diphosphate Delta-isomerase: M0R88_03455.

[Tryptophan biosynthesis, chorismate => tryptophan (module M00023, complete in this genome)]
Step 1: Chorismate <=> Anthranilate. Chorismate + Ammonia <=> Anthranilate + Pyruvate + H2O (R00985, EC 4.1.3.27). Catalysed by anthranilate synthase component I: trpE (M0R88_02285), M0R88_14375; anthranilate synthase component II: M0R88_02290, M0R88_16130. Alternatively: Chorismate + L-Glutamine <=> Anthranilate + Pyruvate + L-Glutamate (R00986, EC 4.1.3.27). Catalysed by anthranilate synthase component I: trpE, M0R88_14375; anthranilate synthase component II: M0R88_02290, M0R88_16130.
Step 2: Anthranilate <=> N-(5-Phospho-D-ribosyl)anthranilate. N-(5-Phospho-D-ribosyl)anthranilate + Diphosphate <=> Anthranilate + 5-Phospho-alpha-D-ribose 1-diphosphate (R01073, EC 2.4.2.18). Catalysed by anthranilate phosphoribosyltransferase: trpD (M0R88_02275), M0R88_05790.
Step 3: N-(5-Phospho-D-ribosyl)anthranilate <=> 1-(2-Carboxyphenylamino)-1-deoxy-D-ribulose 5-phosphate (R03509, EC 5.3.1.24). Catalysed by phosphoribosylanthranilate isomerase: M0R88_02280.
Step 4: 1-(2-Carboxyphenylamino)-1-deoxy-D-ribulose 5-phosphate <=> Indoleglycerol phosphate. 1-(2-Carboxyphenylamino)-1-deoxy-D-ribulose 5-phosphate <=> Indoleglycerol phosphate + CO2 + H2O (R03508, EC 4.1.1.48). Catalysed by indole-3-glycerol phosphate synthase: M0R88_11510.
Step 5: Indoleglycerol phosphate <=> L-Tryptophan. L-Serine + Indoleglycerol phosphate <=> L-Tryptophan + D-Glyceraldehyde 3-phosphate + H2O (R02722, EC 4.2.1.20). Catalysed by tryptophan synthase alpha chain: trpA (M0R88_11520); tryptophan synthase beta chain: trpB (M0R88_09035), trpB (M0R88_11515).

[Threonine biosynthesis, aspartate => homoserine => threonine (module M00018, complete in this genome)]
Step 1: L-Aspartate <=> 4-Phospho-L-aspartate. ATP + L-Aspartate <=> ADP + 4-Phospho-L-aspartate (R00480, EC 2.7.2.4). Catalysed by aspartate kinase: M0R88_06810.
Step 2: 4-Phospho-L-aspartate <=> L-Aspartate 4-semialdehyde. L-Aspartate 4-semialdehyde + Orthophosphate + NADP+ <=> 4-Phospho-L-aspartate + NADPH + H+ (R02291, EC 1.2.1.11). Catalysed by aspartate-semialdehyde dehydrogenase: asd (M0R88_00390).
Step 3: L-Aspartate 4-semialdehyde <=> L-Homoserine. L-Homoserine + NAD+ <=> L-Aspartate 4-semialdehyde + NADH + H+ (R01773, EC 1.1.1.3). Catalysed by homoserine dehydrogenase: M0R88_09520. Alternatively: L-Homoserine + NADP+ <=> L-Aspartate 4-semialdehyde + NADPH + H+ (R01775, EC 1.1.1.3). Catalysed by homoserine dehydrogenase: M0R88_09520.
Step 4: L-Homoserine <=> O-Phospho-L-homoserine. ATP + L-Homoserine <=> ADP + O-Phospho-L-homoserine (R01771, EC 2.7.1.39). Catalysed by homoserine kinase: M0R88_02600.
Step 5: O-Phospho-L-homoserine <=> L-Threonine. O-Phospho-L-homoserine + H2O <=> L-Threonine + Orthophosphate (R01466, EC 4.2.3.1). Catalysed by threonine synthase: M0R88_05015, thrC (M0R88_06160), M0R88_07140, M0R88_12705.

[Bacterioruberin biosynthesis, archaea, lycopene => bacterioruberin (module M01041, complete in this genome)]
Step 1: Lycopene <=> Dihydroisopentenyldehydrorhodopin. Dimethylallyl diphosphate + Lycopene + H2O <=> Dihydroisopentenyldehydrorhodopin + Diphosphate (R12285, EC 2.5.1.150). Catalysed by lycopene elongase/hydratase (dihydrobisanhydrobacterioruberin-forming): M0R88_12940.
Step 2: Dihydroisopentenyldehydrorhodopin <=> Isopentenyldehydrorhodopin. Dihydroisopentenyldehydrorhodopin + Acceptor <=> Isopentenyldehydrorhodopin + Reduced acceptor (R12708, EC 1.3.99.37). Catalysed by 1-hydroxy-2-isopentenylcarotenoid 3,4-desaturase: crtI (M0R88_12935).
Step 3: Isopentenyldehydrorhodopin <=> Dihydrobisanhydrobacterioruberin. Dimethylallyl diphosphate + Isopentenyldehydrorhodopin + H2O <=> Dihydrobisanhydrobacterioruberin + Diphosphate (R12286, EC 2.5.1.150). Catalysed by lycopene elongase/hydratase (dihydrobisanhydrobacterioruberin-forming): M0R88_12940.
Step 4: Dihydrobisanhydrobacterioruberin <=> Bisanhydrobacterioruberin. Dihydrobisanhydrobacterioruberin + Acceptor <=> Bisanhydrobacterioruberin + Reduced acceptor (R12709, EC 1.3.99.37). Catalysed by 1-hydroxy-2-isopentenylcarotenoid 3,4-desaturase: crtI.
Step 5: Bisanhydrobacterioruberin <=> Monoanhydrobacterioruberin. Monoanhydrobacterioruberin <=> Bisanhydrobacterioruberin + H2O (R12712, EC 4.2.1.161). Catalysed by bisanhydrobacterioruberin hydratase: M0R88_12945.
Step 6: Monoanhydrobacterioruberin <=> Bacterioruberin. Bacterioruberin <=> Monoanhydrobacterioruberin + H2O (R12711, EC 4.2.1.161). Catalysed by bisanhydrobacterioruberin hydratase: M0R88_12945.

[Leucine biosynthesis, 2-oxoisovalerate => 2-oxoisocaproate (module M00432, complete in this genome)]
Step 1: 3-Methyl-2-oxobutanoic acid + Acetyl-CoA <=> alpha-Isopropylmalate. alpha-Isopropylmalate + CoA <=> Acetyl-CoA + 3-Methyl-2-oxobutanoic acid + H2O (R01213, EC 2.3.3.13). Catalysed by 2-isopropylmalate synthase: M0R88_17280.
Step 2: alpha-Isopropylmalate <=> (2R,3S)-3-Isopropylmalate. alpha-Isopropylmalate <=> 2-Isopropylmaleate + H2O (R03968, EC 4.2.1.33). Catalysed by 3-isopropylmalate/(R)-2-methylmalate dehydratase large subunit: leuC (M0R88_17255); 3-isopropylmalate/(R)-2-methylmalate dehydratase small subunit: leuD (M0R88_17250). Then: (2R,3S)-3-Isopropylmalate <=> 2-Isopropylmaleate + H2O (R04001, EC 4.2.1.33). Catalysed by 3-isopropylmalate/(R)-2-methylmalate dehydratase large subunit: leuC; 3-isopropylmalate/(R)-2-methylmalate dehydratase small subunit: leuD.
Step 3: (2R,3S)-3-Isopropylmalate => 4-Methyl-2-oxopentanoate. (2R,3S)-3-Isopropylmalate + NAD+ <=> (2S)-2-Isopropyl-3-oxosuccinate + NADH + H+ (R04426, EC 1.1.1.85). Catalysed by 3-isopropylmalate dehydrogenase: M0R88_17245. Then: 4-Methyl-2-oxopentanoate + CO2 <=> (2S)-2-Isopropyl-3-oxosuccinate (R01652). Non-enzymatic.

[C10-C20 isoprenoid biosynthesis, bacteria (module M00364, complete in this genome)]
Step 1: Dimethylallyl diphosphate + Isopentenyl diphosphate <=> Geranyl diphosphate. Dimethylallyl diphosphate + Isopentenyl diphosphate <=> Diphosphate + Geranyl diphosphate (R01658, EC 2.5.1.1). Catalysed by geranylgeranyl diphosphate synthase, type I: M0R88_07370, M0R88_16330.
Step 2: Geranyl diphosphate + Isopentenyl diphosphate <=> trans,trans-Farnesyl diphosphate. Geranyl diphosphate + Isopentenyl diphosphate <=> Diphosphate + trans,trans-Farnesyl diphosphate (R02003, EC 2.5.1.10). Catalysed by geranylgeranyl diphosphate synthase, type I: M0R88_07370, M0R88_16330.
Step 3: trans,trans-Farnesyl diphosphate + Isopentenyl diphosphate <=> Geranylgeranyl diphosphate. trans,trans-Farnesyl diphosphate + Isopentenyl diphosphate <=> Diphosphate + Geranylgeranyl diphosphate (R02061, EC 2.5.1.29). Catalysed by geranylgeranyl diphosphate synthase, type I: M0R88_07370, M0R88_16330.

[Lysine biosynthesis, DAP aminotransferase pathway, aspartate => lysine (module M00527, partly present)]
Step 1: L-Aspartate <=> 4-Phospho-L-aspartate. Reaction R00480 (M0R88_06810), as in step 1 of module M00018.
Step 2: 4-Phospho-L-aspartate <=> L-Aspartate 4-semialdehyde. Reaction R02291 (asd), as in step 2 of module M00018.
Step 3: L-Aspartate 4-semialdehyde <=> (2S,4S)-4-Hydroxy-2,3,4,5-tetrahydrodipicolinate. L-Aspartate 4-semialdehyde + Pyruvate <=> (2S,4S)-4-Hydroxy-2,3,4,5-tetrahydrodipicolinate + H2O (R10147, EC 4.3.3.7). Catalysed by 4-hydroxy-tetrahydrodipicolinate synthase: dapA (M0R88_12260).
Step 4: (2S,4S)-4-Hydroxy-2,3,4,5-tetrahydrodipicolinate <=> 2,3,4,5-Tetrahydrodipicolinate. 2,3,4,5-Tetrahydrodipicolinate + NAD+ + H2O <=> (2S,4S)-4-Hydroxy-2,3,4,5-tetrahydrodipicolinate + NADH + H+ (R04198, EC 1.17.1.8). Catalysed by 4-hydroxy-tetrahydrodipicolinate reductase: dapB (M0R88_12255). Alternatively: 2,3,4,5-Tetrahydrodipicolinate + NADP+ + H2O <=> (2S,4S)-4-Hydroxy-2,3,4,5-tetrahydrodipicolinate + NADPH + H+ (R04199, EC 1.17.1.8). Catalysed by 4-hydroxy-tetrahydrodipicolinate reductase: dapB.
Step 5: 2,3,4,5-Tetrahydrodipicolinate <=> LL-2,6-Diaminoheptanedioate. Reaction R07613. No gene is listed for this step.
Step 6: LL-2,6-Diaminoheptanedioate <=> meso-2,6-Diaminoheptanedioate (R02735, EC 5.1.1.7). Catalysed by diaminopimelate epimerase: dapF (M0R88_12240).
Step 7: meso-2,6-Diaminoheptanedioate <=> L-Lysine. meso-2,6-Diaminoheptanedioate <=> L-Lysine + CO2 (R00451, EC 4.1.1.20). Catalysed by diaminopimelate decarboxylase: lysA (M0R88_08430), lysA (M0R88_12245).

[Heme biosynthesis, plants and bacteria, glutamate => heme (module M00121, partly present)]
Step 1: L-Glutamate <=> L-Glutamyl-tRNA(Glu). tRNA(Glu) + L-Glutamate + ATP <=> L-Glutamyl-tRNA(Glu) + Diphosphate + AMP (R05578, EC 6.1.1.17). Catalysed by glutamyl-tRNA synthetase: M0R88_16345.
Step 2: L-Glutamyl-tRNA(Glu) <=> (S)-4-Amino-5-oxopentanoate. L-Glutamyl-tRNA(Glu) + NADPH + H+ <=> (S)-4-Amino-5-oxopentanoate + tRNA(Glu) + NADP+ (R04109, EC 1.2.1.70). Catalysed by glutamyl-tRNA reductase: hemA (M0R88_02030).
Step 3: (S)-4-Amino-5-oxopentanoate <=> 5-Aminolevulinate. 5-Aminolevulinate <=> (S)-4-Amino-5-oxopentanoate (R02272, EC 5.4.3.8). Catalysed by glutamate-1-semialdehyde 2,1-aminomutase: M0R88_06540.
Step 4: 5-Aminolevulinate <=> Porphobilinogen. 2 5-Aminolevulinate <=> Porphobilinogen + 2 H2O (R00036, EC 4.2.1.24). Catalysed by porphobilinogen synthase: hemB (M0R88_06510).
Step 5: Porphobilinogen <=> Hydroxymethylbilane. 4 Porphobilinogen + H2O <=> Hydroxymethylbilane + 4 Ammonia (R00084, EC 2.5.1.61). Catalysed by hydroxymethylbilane synthase: hemC (M0R88_06555).
Step 6: Hydroxymethylbilane <=> Uroporphyrinogen III. Hydroxymethylbilane <=> Uroporphyrinogen III + H2O (R03165, EC 4.2.1.75). Catalysed by uroporphyrinogen-III synthase: M0R88_06560.
Step 7: Uroporphyrinogen III <=> Coproporphyrinogen III. Reaction R03197. No gene is listed for this step.
Step 8: Coproporphyrinogen III <=> Protoporphyrinogen IX. Reaction R03220 or R06895. No gene is listed for this step.
Step 9: Protoporphyrinogen IX <=> Protoporphyrin. Protoporphyrinogen IX + 3 Oxygen <=> Protoporphyrin + 3 Hydrogen peroxide (R03222, EC 1.3.3.4). Catalysed by protoporphyrinogen/coproporphyrinogen III oxidase: hemG (M0R88_04780).
Step 10: Protoporphyrin <=> Heme. Reaction R00310. No gene is listed for this step.

[Menaquinone biosynthesis, chorismate (+ polyprenyl-PP) => menaquinol (module M00116, partly present)]
Step 1: Chorismate <=> Isochorismate (R01717, EC 5.4.4.2). Catalysed by menaquinone-specific isochorismate synthase: M0R88_15240.
Step 2: Isochorismate <=> 2-Succinyl-5-enolpyruvyl-6-hydroxy-3-cyclohexene-1-carboxylate. Isochorismate + 2-Oxoglutarate <=> 2-Succinyl-5-enolpyruvyl-6-hydroxy-3-cyclohexene-1-carboxylate + CO2 (R08165, EC 2.2.1.9). Catalysed by 2-succinyl-5-enolpyruvyl-6-hydroxy-3-cyclohexene-1-carboxylate synthase: menD (M0R88_15235).
Step 3: 2-Succinyl-5-enolpyruvyl-6-hydroxy-3-cyclohexene-1-carboxylate <=> (1R,6R)-6-Hydroxy-2-succinylcyclohexa-2,4-diene-1-carboxylate. Reaction R08166. No gene is listed for this step.
Step 4: (1R,6R)-6-Hydroxy-2-succinylcyclohexa-2,4-diene-1-carboxylate <=> 2-Succinylbenzoate. 2-Succinylbenzoate + H2O <=> (1R,6R)-6-Hydroxy-2-succinylcyclohexa-2,4-diene-1-carboxylate (R04031, EC 4.2.1.113). Catalysed by o-succinylbenzoate synthase: menC (M0R88_15195).
Step 5: 2-Succinylbenzoate <=> 2-Succinylbenzoyl-CoA. ATP + 2-Succinylbenzoate + CoA <=> AMP + Diphosphate + 2-Succinylbenzoyl-CoA (R04030, EC 6.2.1.26). Catalysed by o-succinylbenzoate---CoA ligase: menE (M0R88_15190).
Step 6: 2-Succinylbenzoyl-CoA <=> 1,4-Dihydroxy-2-naphthoyl-CoA. 2-Succinylbenzoyl-CoA <=> 1,4-Dihydroxy-2-naphthoyl-CoA + H2O (R07263, EC 4.1.3.36). Catalysed by naphthoate synthase: M0R88_15220.
Step 7: 1,4-Dihydroxy-2-naphthoyl-CoA <=> 1,4-Dihydroxy-2-naphthoate. Reaction R07262. No gene is listed for this step.
Step 8: 1,4-Dihydroxy-2-naphthoate + all-trans-Polyprenyl diphosphate <=> Demethylmenaquinol. all-trans-Polyprenyl diphosphate + 1,4-Dihydroxy-2-naphthoate <=> Demethylmenaquinol + Diphosphate + CO2 (R10757, EC 2.5.1.74). Catalysed by 1,4-dihydroxy-2-naphthoate polyprenyltransferase: M0R88_15200.
Step 9: Demethylmenaquinol <=> Menaquinol. Reaction R09736. No gene is listed for this step.

[Shikimate pathway, phosphoenolpyruvate + erythrose-4P => chorismate (module M00022, partly present)]
Step 1: Phosphoenolpyruvate + D-Erythrose 4-phosphate <=> 2-Dehydro-3-deoxy-D-arabino-heptonate 7-phosphate. Reaction R01826. No gene is listed for this step.
Step 2: 2-Dehydro-3-deoxy-D-arabino-heptonate 7-phosphate <=> 3-Dehydroquinate. Reaction R03083. No gene is listed for this step.
Step 3: 3-Dehydroquinate <=> 3-Dehydroshikimate. 3-Dehydroquinate <=> 3-Dehydroshikimate + H2O (R03084, EC 4.2.1.10). Catalysed by 3-dehydroquinate dehydratase I: M0R88_11060.
Step 4: 3-Dehydroshikimate <=> Shikimate. Shikimate + NADP+ <=> 3-Dehydroshikimate + NADPH + H+ (R02413, EC 1.1.1.25). Catalysed by shikimate dehydrogenase: M0R88_11565.
Step 5: Shikimate <=> Shikimate 3-phosphate. ATP + Shikimate <=> ADP + Shikimate 3-phosphate (R02412, EC 2.7.1.71). Catalysed by shikimate kinase: M0R88_18615.
Step 6: Shikimate 3-phosphate <=> 5-O-(1-Carboxyvinyl)-3-phosphoshikimate. Phosphoenolpyruvate + Shikimate 3-phosphate <=> Orthophosphate + 5-O-(1-Carboxyvinyl)-3-phosphoshikimate (R03460, EC 2.5.1.19). Catalysed by 3-phosphoshikimate 1-carboxyvinyltransferase: aroA (M0R88_18455).
Step 7: 5-O-(1-Carboxyvinyl)-3-phosphoshikimate <=> Chorismate. 5-O-(1-Carboxyvinyl)-3-phosphoshikimate <=> Chorismate + Orthophosphate (R01714, EC 4.2.3.5). Catalysed by chorismate synthase: aroC (M0R88_18440).

[Ornithine-ammonia cycle (module M00978, partly present)]
Step 1: Ammonia <=> L-Glutamine. ATP + L-Glutamate + Ammonia <=> ADP + Orthophosphate + L-Glutamine (R00253, EC 6.3.1.2). Catalysed by glutamine synthetase: glnA (M0R88_05135).
Step 2: L-Glutamine <=> Carbamoyl phosphate. 2 ATP + L-Glutamine + HCO3- + H2O <=> 2 ADP + Orthophosphate + L-Glutamate + Carbamoyl phosphate (R00575, EC 6.3.5.5). Catalysed by carbamoyl-phosphate synthase large subunit: carB (M0R88_03460); carbamoyl-phosphate synthase small subunit: carA (M0R88_03145).
Step 3: Carbamoyl phosphate <=> L-Citrulline. Carbamoyl phosphate + L-Ornithine <=> Orthophosphate + L-Citrulline (R01398, EC 2.1.3.3). Catalysed by ornithine carbamoyltransferase: argF (M0R88_06135).
Step 4: L-Citrulline <=> N-(L-Arginino)succinate. ATP + L-Citrulline + L-Aspartate <=> AMP + Diphosphate + N-(L-Arginino)succinate (R01954, EC 6.3.4.5). Catalysed by argininosuccinate synthase: M0R88_06095.
Step 5: N-(L-Arginino)succinate <=> L-Arginine. N-(L-Arginino)succinate <=> Fumarate + L-Arginine (R01086, EC 4.3.2.1). Catalysed by argininosuccinate lyase: argH (M0R88_06100).
Step 6: L-Arginine <=> CO2 + Ammonia. Reaction R13308. No gene is listed for this step.

[Glyoxylate cycle (module M00012, partly present)]
Step 1: Acetyl-CoA + Oxaloacetate <=> Citrate. Citrate + CoA <=> Acetyl-CoA + H2O + Oxaloacetate (R00351, EC 2.3.3.5). Catalysed by 2-methylcitrate synthase: M0R88_07090.
Step 2: Citrate <=> cis-Aconitate. Citrate <=> cis-Aconitate + H2O (R01325, EC 4.2.1.3). Catalysed by aconitate hydratase A / 2-methylisocitrate dehydratase: M0R88_09005.
Step 3: cis-Aconitate <=> Isocitrate. Isocitrate <=> cis-Aconitate + H2O (R01900, EC 4.2.1.3). Catalysed by aconitate hydratase A / 2-methylisocitrate dehydratase: M0R88_09005.
Step 4: Isocitrate <=> Glyoxylate. Reaction R00479. No gene is listed for this step.
Step 5: Acetyl-CoA + Glyoxylate => (S)-Malate. Reaction R00472 or R00473 then R10612. No gene is listed for this step.
Step 6: (S)-Malate <=> Oxaloacetate. (S)-Malate + NAD+ <=> Oxaloacetate + NADH + H+ (R00342, EC 1.1.1.37). Catalysed by malate dehydrogenase: M0R88_06715.

[Pantothenate biosynthesis, valine/L-aspartate => pantothenate (module M00119, partly present)]
Step 1: L-Valine <=> 3-Methyl-2-oxobutanoic acid. Reaction R01214 (M0R88_07215, M0R88_11285), as in step 5 of module M00019.
Step 2: 3-Methyl-2-oxobutanoic acid <=> 2-Dehydropantoate. 5,10-Methylenetetrahydrofolate + 3-Methyl-2-oxobutanoic acid + H2O <=> Tetrahydrofolate + 2-Dehydropantoate (R01226, EC 2.1.2.11). Catalysed by 3-methyl-2-oxobutanoate hydroxymethyltransferase: panB (M0R88_00440).
Step 3: 2-Dehydropantoate <=> (R)-Pantoate. (R)-Pantoate + NADP+ <=> 2-Dehydropantoate + NADPH + H+ (R02472, EC 1.1.1.169). Catalysed by 2-dehydropantoate 2-reductase: M0R88_06610.
Step 4: New starting compound: L-Aspartate <=> beta-Alanine. L-Aspartate <=> beta-Alanine + CO2 (R00489, EC 4.1.1.11). Catalysed by tyrosine decarboxylase / aspartate 1-decarboxylase: mfnA (M0R88_11500).
Step 5: (R)-Pantoate + beta-Alanine <=> Pantothenate. Reaction R02473. No gene is listed for this step.

[Phenylalanine biosynthesis, chorismate => phenylpyruvate => phenylalanine (module M00024, partly present)]
Step 1: Chorismate <=> Prephenate (R01715, EC 5.4.99.5). Catalysed by chorismate mutase: M0R88_18610.
Step 2: Prephenate <=> Phenylpyruvate. Prephenate <=> Phenylpyruvate + H2O + CO2 (R01373, EC 4.2.1.51). Catalysed by prephenate dehydratase: pheA (M0R88_06990).
Step 3: Phenylpyruvate <=> L-Phenylalanine. L-Phenylalanine + 2-Oxoglutarate <=> Phenylpyruvate + L-Glutamate (R00694, EC 2.6.1.1, 2.6.1.9). Catalysed by aspartate aminotransferase: M0R88_13800, M0R88_15230, M0R88_16750; histidinol-phosphate aminotransferase: hisC.

[Zeaxanthin biosynthesis, lycopene => beta-carotene => zeaxanthin (module M01045, partly present)]
Step 1: Lycopene <=> gamma-Carotene (R05341, EC 5.5.1.19). Catalysed by lycopene beta-cyclase: M0R88_10075.
Step 2: gamma-Carotene <=> beta-Carotene (R03824, EC 5.5.1.19). Catalysed by lycopene beta-cyclase: M0R88_10075.
Step 3: beta-Carotene <=> beta-Cryptoxanthin. Reaction R07558. No gene is listed for this step.
Step 4: beta-Cryptoxanthin <=> Zeaxanthin. Reaction R07559. No gene is listed for this step.

[Further reactions]
  trans,trans-Farnesyl diphosphate <=> Presqualene diphosphate. 2 trans,trans-Farnesyl diphosphate <=> Diphosphate + Presqualene diphosphate (R00702, EC 2.5.1.21). Catalysed by farnesyl-diphosphate farnesyltransferase: M0R88_16845.
  Presqualene diphosphate <=> Squalene. Presqualene diphosphate + NADPH + H+ <=> Diphosphate + Squalene + NADP+ (R02872, EC 2.5.1.21). Catalysed by farnesyl-diphosphate farnesyltransferase: M0R88_16845.
  3-Oxo-OPC8-CoA <=> OPC6-CoA. OPC6-CoA + Acetyl-CoA <=> CoA + 3-Oxo-OPC8-CoA (R07891, EC 2.3.1.16). Catalysed by acetyl-CoA acyltransferase: M0R88_04920.
  3-Oxo-OPC6-CoA <=> OPC4-CoA. OPC4-CoA + Acetyl-CoA <=> CoA + 3-Oxo-OPC6-CoA (R07895, EC 2.3.1.16). Catalysed by acetyl-CoA acyltransferase: M0R88_04920.
  3-Oxo-OPC4-CoA <=> (+)-7-Isojasmonic acid CoA. (+)-7-Isojasmonic acid CoA + Acetyl-CoA <=> CoA + 3-Oxo-OPC4-CoA (R07899, EC 2.3.1.16). Catalysed by acetyl-CoA acyltransferase: M0R88_04920.
  Geranylgeranyl diphosphate <=> Prephytoene diphosphate. 2 Geranylgeranyl diphosphate <=> Diphosphate + Prephytoene diphosphate (R02065, EC 2.5.1.32). Catalysed by 15-cis-phytoene synthase: M0R88_12210.
  Prephytoene diphosphate <=> 15-cis-Phytoene. Prephytoene diphosphate <=> Diphosphate + 15-cis-Phytoene (R04218, EC 2.5.1.32). Catalysed by 15-cis-phytoene synthase: M0R88_12210.
  2-Phosphoglycolate <=> Glycolate. 2-Phosphoglycolate + H2O <=> Glycolate + Orthophosphate (R01334, EC 3.1.3.18). Catalysed by phosphoglycolate phosphatase: M0R88_00455, M0R88_02015; phosphoglycolate phosphatase: M0R88_17565.
  Glyoxylate + L-Glutamate <=> 2-Oxoglutarate + Glycine. Glycine + 2-Oxoglutarate <=> Glyoxylate + L-Glutamate (R00372, EC 2.6.1.44). Catalysed by alanine-glyoxylate transaminase / serine-glyoxylate transaminase / serine-pyruvate transaminase: M0R88_17835.
  Glycine <=> L-Serine. 5,10-Methylenetetrahydrofolate + Glycine + H2O <=> Tetrahydrofolate + L-Serine (R00945, EC 2.1.2.1). Catalysed by glycine hydroxymethyltransferase: M0R88_00555.
  L-Serine + Glyoxylate <=> Hydroxypyruvate + Glycine (R00588, EC 2.6.1.45). Catalysed by alanine-glyoxylate transaminase / serine-glyoxylate transaminase / serine-pyruvate transaminase: M0R88_17835.
  Glycine <=> Ammonia. Glycine + Tetrahydrofolate + NAD+ <=> 5,10-Methylenetetrahydrofolate + Ammonia + CO2 + NADH + H+ (R01221, EC 1.4.1.27). Catalysed by glycine cleavage system P protein (glycine dehydrogenase) subunit 1: gcvPA (M0R88_01395); glycine cleavage system P protein (glycine dehydrogenase) subunit 2: gcvPB (M0R88_01400); dihydrolipoyl dehydrogenase: lpdA (M0R88_06975); glycine cleavage system T protein (aminomethyltransferase): gcvT (M0R88_01385), M0R88_09655; glycine cleavage system H protein: gcvH (M0R88_01390).
  D-Ribulose 5-phosphate <=> L-3,4-Dihydroxybutan-2-one 4-phosphate. D-Ribulose 5-phosphate <=> L-3,4-Dihydroxybutan-2-one 4-phosphate + Formate (R07281, EC 4.1.99.12). Catalysed by 3,4-dihydroxy 2-butanone 4-phosphate synthase: ribB (M0R88_07220).
  5-Amino-6-(1-D-ribitylamino)uracil + L-3,4-Dihydroxybutan-2-one 4-phosphate <=> 6,7-Dimethyl-8-(D-ribityl)lumazine. 5-Amino-6-(1-D-ribitylamino)uracil + L-3,4-Dihydroxybutan-2-one 4-phosphate <=> 6,7-Dimethyl-8-(D-ribityl)lumazine + 2 H2O + Orthophosphate (R04457, EC 2.5.1.78). Catalysed by 6,7-dimethyl-8-ribityllumazine synthase: ribH (M0R88_13805).
  6,7-Dimethyl-8-(D-ribityl)lumazine <=> Riboflavin. 2 6,7-Dimethyl-8-(D-ribityl)lumazine <=> Riboflavin + 5-Amino-6-(1-D-ribitylamino)uracil (R00066, EC 2.5.1.9). Catalysed by riboflavin synthase: M0R88_09720.
  FMN <=> FAD. ATP + FMN <=> Diphosphate + FAD (R00161, EC 2.7.7.2). Catalysed by FAD synthetase: M0R88_04795, M0R88_14210.
  D-Mannose 6-phosphate <=> D-Mannose 1-phosphate (R01818, EC 5.4.2.8). Catalysed by phosphomannomutase / phosphoglucomutase: glmM (M0R88_07740).
  D-Mannose 1-phosphate <=> GDP-mannose. GTP + D-Mannose 1-phosphate <=> Diphosphate + GDP-mannose (R00885, EC 2.7.7.13). Catalysed by mannose-1-phosphate guanylyltransferase: M0R88_07510.
  Uroporphyrinogen III <=> Precorrin 2. 2 S-Adenosyl-L-methionine + Uroporphyrinogen III <=> 2 S-Adenosyl-L-homocysteine + Precorrin 2 (R03194, EC 2.1.1.107). Catalysed by uroporphyrin-III C-methyltransferase: cobA (M0R88_05785).
